One subsystem of EhepatopenaeiTH1 (maureencarey/paradigm), a genome-scale metabolic model of an organism or community that the file does not name: 10 reactions and 4 genes.
The model file names no subsystems; reactions are grouped by the subsystem or pathway that their identifiers have in BiGG, VMH, KEGG or MetaCyc, so a group may be only a fragment of its pathway.

1. Undecaprenyl phosphate-L-Ara4FN transferase
   Undecaprenyl phosphate + Uridine 5''-diphospho-{beta}-4-deoxy-4-formamido-L-arabinose → Undecaprenyl phosphate-4-amino-4-formyl-L-arabinose + UDP  (cytoplasm)
   Genes: EHP00_1918-t39_1-p1

2. Lipid (cold) A transport via ABC system (periplasm)
   ATP [cytoplasm] + H2O [cytoplasm] + Cold adapted KDO(2)-lipid (A) [cytoplasm] → ADP [cytoplasm] + H+ [cytoplasm] + Cold adapted KDO(2)-lipid (A) [extracellular] + Phosphate [cytoplasm]
   Genes: EHP00_396-t39_1-p1 or EHP00_56-t39_1-p1 or EHP00_942-t39_1-p1

3. Lipid A transport via ABC system (periplasm)
   ATP [cytoplasm] + H2O [cytoplasm] + KDO(2)-lipid (A) [cytoplasm] → ADP [cytoplasm] + H+ [cytoplasm] + KDO(2)-lipid (A) [extracellular] + Phosphate [cytoplasm]
   Genes: EHP00_396-t39_1-p1 or EHP00_56-t39_1-p1 or EHP00_942-t39_1-p1

4. Core oligosaccharide lipid A transport via ABC system (periplasm)
   ATP [cytoplasm] + Core oligosaccharide lipid A [cytoplasm] + H2O [cytoplasm] → ADP [cytoplasm] + Core oligosaccharide lipid A [extracellular] + H+ [cytoplasm] + Phosphate [cytoplasm]
   Genes: EHP00_396-t39_1-p1 or EHP00_56-t39_1-p1 or EHP00_942-t39_1-p1

5. Geobacter metallireucens modelified lipid A transport via ABC system (periplasm)
   ATP [cytoplasm] + H2O [cytoplasm] + Heptosyl-glucosyl-heptosyl-heptosyl-kdo2-lipidA [cytoplasm] → ADP [cytoplasm] + H+ [cytoplasm] + Heptosyl-glucosyl-heptosyl-heptosyl-kdo2-lipidA [extracellular] + Phosphate [cytoplasm]
   Genes: EHP00_396-t39_1-p1

6. Geobacter metallireucens modelified lipid A transport via ABC system (periplasm)
   ATP [cytoplasm] + H2O [cytoplasm] + Heptosyl-glucosyl-heptosyl-heptosyl-kdo2-lipidA (glucosediamine) [cytoplasm] → ADP [cytoplasm] + H+ [cytoplasm] + Heptosyl-glucosyl-heptosyl-heptosyl-kdo2-lipidA (glucosediamine) [extracellular] + Phosphate [cytoplasm]
   Genes: EHP00_396-t39_1-p1

7. 3-deoxy-D-manno-octulosonic acid transferase (glucosediaminyl)
   CMP-3-deoxy-D-manno-octulosonate + 2,3,2'3'-Tetrakis(beta-hydroxymyristoyl)-D-glucosaminyl-1,6-beta-D-glucosediaminyl 1,4'-bisphosphate → CMP + H+ + KDO-lipid IV(A) (glucosediaminyl)  (cytoplasm)

8. Tetraacyldisaccharide 4'kinase, EC 2.7.1.130
   ATP + Lipid A Disaccharide → ADP + H+ + 2,3,2'3'-Tetrakis(beta-hydroxymyristoyl)-D-glucosaminyl-1,6-beta-D-glucosamine 1,4'-bisphosphate  (cytoplasm)

9. 3-deoxy-D-manno-octulosonic acid transferase, EC 2.4.99.12
   CMP-3-deoxy-D-manno-octulosonate + 2,3,2'3'-Tetrakis(beta-hydroxymyristoyl)-D-glucosaminyl-1,6-beta-D-glucosamine 1,4'-bisphosphate → CMP + H+ + KDO-lipid IV(A)  (cytoplasm)

10. 3-deoxy-D-manno-octulosonic acid transferase, EC 2.4.99.13
   CMP-3-deoxy-D-manno-octulosonate + KDO-lipid IV(A) → CMP + H+ + KDO(2)-lipid IV(A)  (cytoplasm)

Subsystem: Lipopolysaccharide Biosynthesis / Recycling